One subsystem of bin91.mdl (vicru93/Community-scale-metabolic-modelling-in-AD), a genome-scale metabolic model of an organism or community that the file does not name: 34 reactions and 17 genes.
The model file names no subsystems; reactions are grouped by the subsystem or pathway that their identifiers have in BiGG, VMH, KEGG or MetaCyc, so a group may be only a fragment of its pathway.

reaction | equation | compartment | EC | gene rule | PMID
1-tetradecanoyl-sn-glycerol 3-phosphate O-acyltransferase (n-C14:0) | H+ + Myristoyl-ACP + 1-tetradecanoyl-sn-glycerol 3-phosphate -> ACP + 1,2-ditetradecanoyl-sn-glycerol 3-phosphate | cytosol | 2.3.1.51 | bin91.fa_assembly.RAST.CDS.2244_mRNA and bin91.fa_assembly.RAST.CDS.2244 | -
CDP-diacylglycerol synthetase (n-C14:0) | CTP + 1,2-ditetradecanoyl-sn-glycerol 3-phosphate -> PPi + H+ + CDP-1,2-ditetradecanoylglycerol | cytosol | 2.7.7.41 | bin91.fa_assembly.RAST.CDS.2122_mRNA and bin91.fa_assembly.RAST.CDS.2122 | -
Phosphatidylglycerol synthase (n-C14:0) | Glycerol-3-phosphate + CDP-1,2-ditetradecanoylglycerol <-> CMP + Phosphatidylglycerophosphate ditetradecanoyl | cytosol | 2.7.8.5 | bin91.fa_assembly.RAST.CDS.704_mRNA and bin91.fa_assembly.RAST.CDS.704 | -
CDP-diacylglycerol synthetase (n-C14:1) | CTP + 1,2-ditetradec-7-enoyl-sn-glycerol 3-phosphate -> PPi + H+ + CDP-1,2-ditetradec-7-enoylglycerol | cytosol | 2.7.7.41 | bin91.fa_assembly.RAST.CDS.2122_mRNA and bin91.fa_assembly.RAST.CDS.2122 | -
Phosphatidylglycerol synthase (n-C14:1) | Glycerol-3-phosphate + CDP-1,2-ditetradec-7-enoylglycerol <-> CMP + Phosphatidylglycerophosphate ditetradec-7-enoyl | cytosol | 2.7.8.5 | bin91.fa_assembly.RAST.CDS.704_mRNA and bin91.fa_assembly.RAST.CDS.704 | -
Phosphatidylserine decarboxylase (n-C14:0) | 2 H+ + phosphatidylserine ditetradecanoyl -> CO2 + phosphatidylethanolamine ditetradecanoyl | cytosol | 4.1.1.65 | bin91.fa_assembly.RAST.CDS.1987_mRNA and bin91.fa_assembly.RAST.CDS.1987 | -
sn-Glycerol-3-phosphate:NADP+ 2-oxidoreductase | NADP + Glycerol-3-phosphate <-> NADPH + H+ + Glycerone-phosphate | cytosol | 1.1.1.94 | bin91.fa_assembly.RAST.CDS.1892 and bin91.fa_assembly.RAST.CDS.1892_mRNA | -
sn-Glycerol-3-phosphate:NAD+ 2-oxidoreductase | NAD + Glycerol-3-phosphate <-> NADH + H+ + Glycerone-phosphate | cytosol | 1.1.1.8, 1.1.1.94 | bin91.fa_assembly.RAST.CDS.1892 and bin91.fa_assembly.RAST.CDS.1892_mRNA | -
sn-Glycerol-3-phosphate:(acceptor) 2-oxidoreductase | FAD + H+ + Glycerol-3-phosphate <-> Glycerone-phosphate + FADH2 | cytosol | 1.1.99.5, 1.1.5.3 | bin91.fa_assembly.RAST.CDS.505_mRNA and bin91.fa_assembly.RAST.CDS.505 | -
CDP-diacylglycerol synthetase (n-C18:0) | CTP + 1,2-dioctadecanoyl-sn-glycerol 3-phosphate -> PPi + H+ + CDP-1,2-dioctadecanoylglycerol | cytosol | 2.7.7.41 | bin91.fa_assembly.RAST.CDS.2122_mRNA and bin91.fa_assembly.RAST.CDS.2122 | -
Phosphatidylglycerol synthase (n-C18:0) | Glycerol-3-phosphate + CDP-1,2-dioctadecanoylglycerol <-> CMP + Phosphatidylglycerophosphate dioctadecanoyl | cytosol | 2.7.8.5 | bin91.fa_assembly.RAST.CDS.704_mRNA and bin91.fa_assembly.RAST.CDS.704 | -
phosphatidylglycerol phosphate phosphatase (n-C18:0) | H2O + Phosphatidylglycerophosphate dioctadecanoyl -> Phosphate + H+ + Phosphatidylglycerol dioctadecanoyl | cytosol | 3.1.3.27 | - | -
Phosphatidylserine syntase (n-C18:0) | L-Serine + CDP-1,2-dioctadecanoylglycerol -> CMP + 2 H+ + phosphatidylserine dioctadecanoyl | cytosol | 2.7.8.8 | - | -
Phosphatidylserine decarboxylase (n-C18:0) | 2 H+ + phosphatidylserine dioctadecanoyl -> CO2 + phosphatidylethanolamine dioctadecanoyl | cytosol | 4.1.1.65 | bin91.fa_assembly.RAST.CDS.1987_mRNA and bin91.fa_assembly.RAST.CDS.1987 | -
CDP-diacylglycerol synthetase (n-C12:0) | CTP + 1,2-didodecanoyl-sn-glycerol 3-phosphate -> PPi + H+ + CDP-1,2-didodecanoylglycerol | cytosol | 2.7.7.41 | bin91.fa_assembly.RAST.CDS.2122_mRNA and bin91.fa_assembly.RAST.CDS.2122 | -
Phosphatidylglycerol synthase (n-C12:0) | Glycerol-3-phosphate + CDP-1,2-didodecanoylglycerol <-> CMP + Phosphatidylglycerophosphate didodecanoyl | cytosol | 2.7.8.5 | bin91.fa_assembly.RAST.CDS.704_mRNA and bin91.fa_assembly.RAST.CDS.704 | -
glycerol-3-phosphate acyltransferase (C12:0) | Glycerol-3-phosphate + Dodecanoyl-ACP -> ACP + 1-dodecanoyl-sn-glycerol 3-phosphate | cytosol | 2.3.1.15 | bin91.fa_assembly.RAST.CDS.1978 and bin91.fa_assembly.RAST.CDS.1978_mRNA | -
apolipoprotein N-acyltransferase (phosphatidylglycerol, periplasm) | applipoprotein + Phosphatidylglycerol dihexadecanoyl <-> H+ + Lipoprotein + 2-Acyl-sn-glycero-3-phosphoglycerol hexadecanoyl | cytosol | - | bin91.fa_assembly.RAST.CDS.2363 | -
apolipoprotein N-acyltransferase (phosphatidylethanolamine, periplasm) | applipoprotein + phosphatidylethanolamine dihexadecanoyl <-> H+ + Lipoprotein + 2-Acyl-sn-glycero-3-phosphoethanolamine (n-C16:0) | cytosol | - | bin91.fa_assembly.RAST.CDS.2363 | -
Phosphatidylserine decarboxylase (n-C12:0) | 2 H+ + phosphatidylserine didodecanoyl -> CO2 + phosphatidylethanolamine didodecanoyl | cytosol | 4.1.1.65 | bin91.fa_assembly.RAST.CDS.1987_mRNA and bin91.fa_assembly.RAST.CDS.1987 | -
Phosphatidylserine decarboxylase (n-C16:1) | 2 H+ + phosphatidylserine dihexadec-9-enoyl -> CO2 + phosphatidylethanolamine dihexadec-9enoyl | cytosol | 4.1.1.65 | bin91.fa_assembly.RAST.CDS.1987_mRNA and bin91.fa_assembly.RAST.CDS.1987 | -
CDP-diacylglycerol synthetase (n-C16:1) | CTP + 1,2-dihexadec-9-enoyl-sn-glycerol 3-phosphate -> PPi + H+ + CDP-1,2-dihexadec-9-enoylglycerol | cytosol | 2.7.7.41 | bin91.fa_assembly.RAST.CDS.2122_mRNA and bin91.fa_assembly.RAST.CDS.2122 | -
Phosphatidylglycerol synthase (n-C16:1) | Glycerol-3-phosphate + CDP-1,2-dihexadec-9-enoylglycerol <-> CMP + Phosphatidylglycerophosphate dihexadec-9-enoyl | cytosol | 2.7.8.5 | bin91.fa_assembly.RAST.CDS.704_mRNA and bin91.fa_assembly.RAST.CDS.704 | -
1-octadec-7-enoyl-sn-glycerol 3-phosphate O-acyltransferase (n-C18:1) | H+ + Octadecenoyl-ACP + 1-octadec-11-enoyl-sn-glycerol 3-phosphate -> ACP + 1,2-dioctadec-11-enoyl-sn-glycerol 3-phosphate | cytosol | 2.3.1.51 | bin91.fa_assembly.RAST.CDS.2244_mRNA and bin91.fa_assembly.RAST.CDS.2244 | -
CDP-diacylglycerol synthetase (n-C18:1) | CTP + 1,2-dioctadec-11-enoyl-sn-glycerol 3-phosphate -> PPi + H+ + CDP-1,2-dioctadec-11-enoylglycerol | cytosol | 2.7.7.41 | bin91.fa_assembly.RAST.CDS.2122_mRNA and bin91.fa_assembly.RAST.CDS.2122 | -
Phosphatidylglycerol synthase (n-C18:1) | Glycerol-3-phosphate + CDP-1,2-dioctadec-11-enoylglycerol <-> CMP + Phosphatidylglycerophosphate dioctadec-11-enoyl | cytosol | 2.7.8.5 | bin91.fa_assembly.RAST.CDS.704_mRNA and bin91.fa_assembly.RAST.CDS.704 | -
Phosphatidylserine decarboxylase (n-C16:0) | 2 H+ + phosphatidylserine dihexadecanoyl -> CO2 + phosphatidylethanolamine dihexadecanoyl | cytosol | 4.1.1.65 | bin91.fa_assembly.RAST.CDS.1987_mRNA and bin91.fa_assembly.RAST.CDS.1987 | -
CDP-diacylglycerol synthetase (n-C16:0) | CTP + 1,2-dihexadecanoyl-sn-glycerol 3-phosphate -> PPi + H+ + CDP-1,2-dihexadecanoylglycerol | cytosol | 2.7.7.41 | bin91.fa_assembly.RAST.CDS.2122_mRNA and bin91.fa_assembly.RAST.CDS.2122 | -
Phosphatidylglycerol synthase (n-C16:0) | Glycerol-3-phosphate + CDP-1,2-dihexadecanoylglycerol <-> CMP + Phosphatidylglycerophosphate dihexadecanoyl | cytosol | 2.7.8.5 | bin91.fa_assembly.RAST.CDS.704_mRNA and bin91.fa_assembly.RAST.CDS.704 | -
glycerol-3-phosphate acyltransferase (C14:1) | 2 H+ + Glycerol-3-phosphate + Tetradecenoyl-ACP -> ACP + 1-tetradec-7-enoyl-sn-glycerol 3-phosphate | cytosol | 2.3.1.15 | bin91.fa_assembly.RAST.CDS.1978 and bin91.fa_assembly.RAST.CDS.1978_mRNA | -
Phosphatidylserine decarboxylase (n-C14:1) | 2 H+ + phosphatidylserine ditetradec-7-enoyl -> CO2 + phosphatidylethanolamine ditetradec-7-enoyl | cytosol | 4.1.1.65 | bin91.fa_assembly.RAST.CDS.1987_mRNA and bin91.fa_assembly.RAST.CDS.1987 | -
glycerol-3-phosphate acyltransferase (C16:0) | 2 H+ + Glycerol-3-phosphate + Palmitoyl-ACP -> ACP + 1-hexadecanoyl-sn-glycerol 3-phosphate | cytosol | 2.3.1.15 | bin91.fa_assembly.RAST.CDS.1978 and bin91.fa_assembly.RAST.CDS.1978_mRNA | -
Phosphatidylserine decarboxylase (n-C18:1) | 2 H+ + phosphatidylserine dioctadec-11-enoyl -> CO2 + phosphatidylethanolamine dioctadec-11-enoyl | cytosol | 4.1.1.65 | bin91.fa_assembly.RAST.CDS.1987_mRNA and bin91.fa_assembly.RAST.CDS.1987 | -
aldose reductase (acetol) | NADH + H+ + Acetol <-> NAD + (R)-1,2-Propanediol | cytosol | - | bin91.fa_assembly.RAST.CDS.1193_mRNA and bin91.fa_assembly.RAST.CDS.1193 | -

Subsystem: Glycerophospholipid metabolism